Naphthalene degradation in Lentilactobacillus parabuchneri
Subsystem of Lactobacillus parabuchneri strain FAM23281 (Tjmoutinho/Lactobacillus), a genome-scale metabolic model of Lentilactobacillus parabuchneri. It holds 7 reactions and 6 genes.
The model file names no subsystems; reactions are grouped by the subsystem or pathway that their identifiers have in BiGG, VMH, KEGG or MetaCyc, so a group may be only a fragment of its pathway.

1. rxn04723 (rxn04723_c), EC 1.2.1.-
   H2O + NAD + 3-Methylsalicylaldehyde <=> NADH + 2 H+ + 3-Methylsalicylate  (cytosol)
   Genes: 152331__SBML_DOT!SBML_DOT__peg_._1356

2. (2-naphthyl)methanol:NAD+ oxidoreductase (rxn04736_c), EC 1.1.1.1
   NAD + (2-Naphthyl)methanol <=> NADH + H+ + 2-Naphthaldehyde  (cytosol)
   Genes: 152331__SBML_DOT!SBML_DOT__peg_._1180 or 152331__SBML_DOT!SBML_DOT__peg_._145 or 152331__SBML_DOT!SBML_DOT__peg_._1552 or 152331__SBML_DOT!SBML_DOT__peg_._1948 or 152331__SBML_DOT!SBML_DOT__peg_._2077

3. rxn04737 (rxn04737_c), EC 1.2.1.-
   H2O + NAD + 2-Naphthaldehyde <=> NADH + 2 H+ + 2-Naphthoic acid  (cytosol)
   Genes: 152331__SBML_DOT!SBML_DOT__peg_._1356

4. salicylaldehyde:NAD+ oxidoreductase (rxn02107_c), EC 1.2.1.-, 1.2.1.65
   H2O + NAD + Salicylaldehyde <=> NADH + 2 H+ + SALC  (cytosol)
   Genes: 152331__SBML_DOT!SBML_DOT__peg_._1356

5. 1-hydroxymethylnaphthalene:NAD+ oxidoreductase (rxn04726_c), EC 1.1.1.1
   NAD + 1-Naphthalenemethanol <=> NADH + H+ + 1-Naphthaldehyde  (cytosol)
   Genes: 152331__SBML_DOT!SBML_DOT__peg_._1180 or 152331__SBML_DOT!SBML_DOT__peg_._145 or 152331__SBML_DOT!SBML_DOT__peg_._1552 or 152331__SBML_DOT!SBML_DOT__peg_._1948 or 152331__SBML_DOT!SBML_DOT__peg_._2077

6. rxn04727 (rxn04727_c), EC 1.2.1.-
   H2O + NAD + 1-Naphthaldehyde <=> NADH + 2 H+ + 1-Naphthoic acid  (cytosol)
   Genes: 152331__SBML_DOT!SBML_DOT__peg_._1356

7. rxn04744 (rxn04744_c), EC 1.2.1.-
   H2O + NAD + 4-Hydroxymethylsalicylaldehyde <=> NADH + 2 H+ + 4-Hydroxymethylsalicylate  (cytosol)
   Genes: 152331__SBML_DOT!SBML_DOT__peg_._1356